Cardiolipin Biosynthesis CL(10:0/16:0/24:0/i-24:0) (SMP0600113)

Organism: Rattus norvegicus
Category: Metabolite Pathway / Metabolic
Propagated by homology from SMP0178253

Summary
Cardiolipin (CL) is an important component of the inner mitochondrial membrane where it constitutes about 20% of the total lipid composition. It is essential for the optimal function of numerous enzymes that are involved in mitochondrial energy metabolism (Wikipedia). Cardiolipin biosynthesis occurs mainly in the mitochondria, but there also exists an alternative synthesis route for CDP-diacylglycerol that takes place in the endoplasmic reticulum. This second route may supplement this pathway. All membrane-localized enzymes are coloured dark green in the image. First, dihydroxyacetone phosphate (or glycerone phosphate) from glycolysis is used by the cytosolic enzyme glycerol-3-phosphate dehydrogenase [NAD(+)] to synthesize sn-glycerol 3-phosphate. Second, the mitochondrial outer membrane enzyme glycerol-3-phosphate acyltransferase esterifies an acyl-group to the sn-1 position of sn-glycerol 3-phosphate to form 1-acyl-sn-glycerol 3-phosphate (lysophosphatidic acid or LPA). Third, the enzyme 1-acyl-sn-glycerol-3-phosphate acyltransferase converts LPA into phosphatidic acid (PA or 1,2-diacyl-sn-glycerol 3-phosphate) by esterifying an acyl-group to the sn-2 position of the glycerol backbone. PA is then transferred to the inner mitochondrial membrane to continue cardiolipin synthesis. Fourth, magnesium-dependent phosphatidate cytidylyltransferase catalyzes the conversion of PA into CDP-diacylglycerol. Fifth, CDP-diacylglycerol--glycerol-3-phosphate 3-phosphatidyltransferase synthesizes phosphatidylglycerophosphate (PGP). Sixth, phosphatidylglycerophosphatase and protein-tyrosine phosphatase dephosphorylates PGP to form phosphatidylglycerol (PG). Last, cardiolipin synthase catalyzes the synthesis of cardiolipin by transferring a phosphatidyl group from a second CDP-diacylglycerol to PG. It requires a divalent metal cation cofactor.

References
PMID 15057822, PMID 22673903, PMID 15489334, PMID 15632090